Cardiolipin Biosynthesis CL(10:0/a-17:0/a-17:0/19:0) (SMP0179982)

Organism: Homo sapiens
Category: Metabolic

Description:
Cardiolipin (CL) is an important component of the inner mitochondrial membrane where it constitutes about 20% of the total lipid composition. It is essential for the optimal function of numerous enzymes that are involved in mitochondrial energy metabolism (Wikipedia). Cardiolipin biosynthesis occurs mainly in the mitochondria, but there also exists an alternative synthesis route for CDP-diacylglycerol that takes place in the endoplasmic reticulum. This second route may supplement this pathway. All membrane-localized enzymes are coloured dark green in the image. First, dihydroxyacetone phosphate (or glycerone phosphate) from glycolysis is used by the cytosolic enzyme glycerol-3-phosphate dehydrogenase [NAD(+)] to synthesize sn-glycerol 3-phosphate. Second, the mitochondrial outer membrane enzyme glycerol-3-phosphate acyltransferase esterifies an acyl-group to the sn-1 position of sn-glycerol 3-phosphate to form 1-acyl-sn-glycerol 3-phosphate (lysophosphatidic acid or LPA). Third, the enzyme 1-acyl-sn-glycerol-3-phosphate acyltransferase converts LPA into phosphatidic acid (PA or 1,2-diacyl-sn-glycerol 3-phosphate) by esterifying an acyl-group to the sn-2 position of the glycerol backbone. PA is then transferred to the inner mitochondrial membrane to continue cardiolipin synthesis. Fourth, magnesium-dependent phosphatidate cytidylyltransferase catalyzes the conversion of PA into CDP-diacylglycerol. Fifth, CDP-diacylglycerol--glycerol-3-phosphate 3-phosphatidyltransferase synthesizes phosphatidylglycerophosphate (PGP). Sixth, phosphatidylglycerophosphatase and protein-tyrosine phosphatase dephosphorylates PGP to form phosphatidylglycerol (PG). Last, cardiolipin synthase catalyzes the synthesis of cardiolipin by transferring a phosphatidyl group from a second CDP-diacylglycerol to PG. It requires a divalent metal cation cofactor.

References:
PMID 16678169, PMID 21173190, PMID 22409430, PMID 16460752, PMID 24549054, PMID 7772607, PMID 14702039, PMID 17974005